Metabolic pathways - Mycobacterium noviomagense (part 8 of 8)
KEGG pathway mnv01100
Organism: Mycobacterium noviomagense (Prokaryotes > Bacteria > Actinomycetota > Mycobacterium)
The steps and any description are KEGG's general ones. This genome's genes are matched to them by orthology.
Only part of this genome's gene assignments is listed here.

[Further reactions]
* CDP-diacylglycerol <=> Phosphatidylglycerophosphate. CDP-diacylglycerol + sn-Glycerol 3-phosphate <=> CMP + Phosphatidylglycerophosphate (R01801, EC 2.7.8.5). Catalysed by CDP-diacylglycerol---glycerol-3-phosphate 3-phosphatidyltransferase: pgsA2 (MNVI_33870).
* CDP-diacylglycerol + Phosphatidylglycerol <=> Cardiolipin. Phosphatidylglycerol + CDP-diacylglycerol <=> Cardiolipin + CMP (R02030, EC 2.7.8.41). Catalysed by cardiolipin synthase (CMP-forming): MNVI_40690.
* D-Glucose 6-phosphate <=> D-Fructose 6-phosphate (R00771, EC 5.3.1.9). Catalysed by glucose-6-phosphate isomerase: pgi.
* D-Ornithine <=> 5-Amino-2-oxopentanoic acid. D-Ornithine + H2O + Oxygen <=> 5-Amino-2-oxopentanoic acid + Ammonia + Hydrogen peroxide (R02457, EC 1.4.3.3). Catalysed by D-amino-acid oxidase: aao.
* Glutathione <=> Cys-Gly. Glutathione + H2O <=> Cys-Gly + L-Glutamate (R00494, EC 3.4.19.13). Catalysed by gamma-glutamyltranspeptidase / glutathione hydrolase: ggtA (MNVI_11190).
* Cys-Gly <=> Glycine + L-Cysteine. Cys-Gly + H2O <=> L-Cysteine + Glycine (R00899, EC 3.4.11.1, 3.4.11.2). Catalysed by leucyl aminopeptidase: pepA_2 (MNVI_44440); aminopeptidase N: pepN (MNVI_01820).
* Glutathione <=> (5-L-Glutamyl)-L-amino acid. Glutathione + L-Amino acid <=> Cys-Gly + (5-L-Glutamyl)-L-amino acid (R01262, EC 2.3.2.2). Catalysed by gamma-glutamyltranspeptidase / glutathione hydrolase: ggtA.
* R-S-Glutathione <=> R-S-Cysteinylglycine. R-S-Glutathione + H2O <=> R-S-Cysteinylglycine + L-Glutamate (R03916, EC 2.3.2.2). Catalysed by gamma-glutamyltranspeptidase / glutathione hydrolase: ggtA.
* R-S-Cysteinylglycine <=> S-Substituted L-cysteine. R-S-Cysteinylglycine + H2O <=> S-Substituted L-cysteine + Glycine (R04951, EC 3.4.11.1, 3.4.11.2). Catalysed by leucyl aminopeptidase: pepA_2; aminopeptidase N: pepN.
* Glutathione disulfide <=> Glutathione. Hydrogen peroxide + 2 Glutathione <=> Glutathione disulfide + 2 H2O (R00274, EC 1.11.1.9). Catalysed by glutathione peroxidase: MNVI_11010.
* L-Fuculose 1-phosphate <=> Glycerone phosphate. L-Fuculose 1-phosphate <=> Glycerone phosphate + (S)-Lactaldehyde (R02262, EC 4.1.2.17). Catalysed by L-fuculose-phosphate aldolase: fucA, MNVI_36360.
* Peptide <=> L-Proline. Peptide + H2O <=> L-Proline + Peptide (R00135, EC 3.4.11.5). Catalysed by proline iminopeptidase: MNVI_04310.
* L-Asparagine <=> L-Aspartate. L-Asparagine + H2O <=> L-Aspartate + Ammonia (R00485, EC 3.5.1.1). Catalysed by L-asparaginase: ansA (MNVI_38150).
* L-Asparagine <=> L-Aspartate. ATP + L-Aspartate + L-Glutamine + H2O <=> AMP + Diphosphate + L-Asparagine + L-Glutamate (R00578, EC 6.3.5.4). Catalysed by asparagine synthase (glutamine-hydrolysing): asnB_1 (MNVI_19500), asnB_2 (MNVI_44330).
* ITP <=> IMP. ITP + H2O <=> IMP + Diphosphate (R00720, EC 3.6.1.66). Catalysed by XTP/dITP diphosphohydrolase: rdgB; XTP/dITP diphosphohydrolase: rdgB, mazG.
* ITP <=> IDP. ATP + IDP <=> ADP + ITP (R00722, EC 2.7.4.6). Catalysed by nucleoside-diphosphate kinase: ndkA.
* Ethanol <=> Acetaldehyde. Ethanol + NADP+ <=> Acetaldehyde + NADPH + H+ (R00746, EC 1.1.1.2). Catalysed by alcohol dehydrogenase (NADP+): adhC (MNVI_30650).
* Ethanol <=> Acetaldehyde. Ethanol + NAD+ <=> Acetaldehyde + NADH + H+ (R00754, EC 1.1.1.1). Catalysed by alcohol dehydrogenase: adh; alcohol dehydrogenase, propanol-preferring: adhA.
* D-Ribose <=> D-Ribose 5-phosphate. ATP + D-Ribose <=> ADP + D-Ribose 5-phosphate (R01051, EC 2.7.1.15). Catalysed by ribokinase: rbsK_1 (MNVI_01450), rbsK_2 (MNVI_28520).
* O-Acetyl-L-homoserine <=> L-Homocysteine. O-Acetyl-L-homoserine + Hydrogen sulfide <=> L-Homocysteine + Acetate (R01287, EC 2.5.1.49). Catalysed by O-acetylhomoserine (thiol)-lyase: metC.
* Cob(I)alamin <=> Cobamide coenzyme. ATP + Cob(I)alamin <=> Triphosphate + Cobamide coenzyme (R01492, EC 2.5.1.17). Catalysed by cob(I)alamin adenosyltransferase: cobO.
* Pyridoxal <=> Pyridoxamine. Pyridoxamine + H2O + Oxygen <=> Pyridoxal + Ammonia + Hydrogen peroxide (R01710, EC 1.4.3.5). Catalysed by pyridoxamine 5'-phosphate oxidase: pdxH.
* Pyridoxal <=> Pyridoxine. Pyridoxine + Oxygen <=> Pyridoxal + Hydrogen peroxide (R01711, EC 1.4.3.5). Catalysed by pyridoxamine 5'-phosphate oxidase: pdxH.
* (R)-S-Lactoylglutathione <=> (R)-Lactate. (R)-S-Lactoylglutathione + H2O <=> Glutathione + (R)-Lactate (R01736, EC 3.1.2.6). Catalysed by hydroxyacylglutathione hydrolase: MNVI_36310.
* O-Acetyl-L-homoserine <=> L-Homoserine. Acetyl-CoA + L-Homoserine <=> CoA + O-Acetyl-L-homoserine (R01776, EC 2.3.1.31). Catalysed by homoserine O-acetyltransferase/O-succinyltransferase: metX.
* O-Acetyl-L-homoserine <=> L-Homocysteine. O-Acetyl-L-homoserine + Thiosulfate + Thioredoxin + H+ <=> L-Homocysteine + Sulfite + Thioredoxin disulfide + Acetate (R02026). Catalysed by cystathionine gamma-synthase: metB; O-acetylhomoserine (thiol)-lyase: metC.
* Imidazole-4-acetaldehyde <=> Imidazole-4-acetate. Imidazole-4-acetaldehyde + NAD+ + H2O <=> Imidazole-4-acetate + NADH + H+ (R04065, EC 1.2.1.3). Catalysed by aldehyde dehydrogenase (NAD+): MNVI_02420, MNVI_09420, aldA, MNVI_17930, MNVI_18500, MNVI_19690, MNVI_29360.
* N-Methylhistamine <=> Methylimidazole acetaldehyde. N-Methylhistamine + H2O + Oxygen <=> Methylimidazole acetaldehyde + Ammonia + Hydrogen peroxide (R04674, EC 1.4.3.4). Catalysed by monoamine oxidase: aofH.
* Nicotinamide-beta-riboside <=> Nicotinamide. Nicotinamide-beta-riboside + Orthophosphate <=> Nicotinamide + alpha-D-Ribose 1-phosphate (R02294, EC 2.4.2.1). Catalysed by purine-nucleoside phosphorylase: punA.
* Nicotinamide D-ribonucleotide <=> NAD+. NAD+ + H2O <=> AMP + Nicotinamide D-ribonucleotide (R00103, EC 3.6.1.22, 3.6.1.9). Catalysed by NAD+ diphosphatase: nudC; nucleoside triphosphate diphosphatase: mazG.
* Nicotinamide D-ribonucleotide <=> NAD+. ATP + Nicotinamide D-ribonucleotide <=> Diphosphate + NAD+ (R00137, EC 2.7.7.18). Catalysed by nicotinate-nucleotide adenylyltransferase: nadD.
* Deoxycytidine <=> Deoxyuridine. Deoxycytidine + H2O <=> Deoxyuridine + Ammonia (R02485, EC 3.5.4.5). Catalysed by cytidine deaminase: cdd.
* Deoxyuridine <=> Uracil. Deoxyuridine + Orthophosphate <=> Uracil + 2-Deoxy-D-ribose 1-phosphate (R02484, EC 2.4.2.4, 2.4.2.1). Catalysed by thymidine phosphorylase: deoA; purine-nucleoside phosphorylase: punA.
* (R)-S-Lactoylglutathione <=> Methylglyoxal. (R)-S-Lactoylglutathione <=> Glutathione + Methylglyoxal (R02530, EC 4.4.1.5). Catalysed by lactoylglutathione lyase: MNVI_45480.
* beta-D-Fructose 6-phosphate <=> alpha-D-Glucose 6-phosphate. alpha-D-Glucose 6-phosphate <=> beta-D-Fructose 6-phosphate (R02740, EC 5.3.1.9). Catalysed by glucose-6-phosphate isomerase: pgi.
* 2-Deoxy-D-ribose 5-phosphate <=> D-Glyceraldehyde 3-phosphate. 2-Deoxy-D-ribose 5-phosphate <=> D-Glyceraldehyde 3-phosphate + Acetaldehyde (R01066, EC 4.1.2.4). Catalysed by deoxyribose-phosphate aldolase: deoC (MNVI_22830).
* 2-Deoxy-D-ribose 5-phosphate <=> Deoxyribose. 2-Deoxy-D-ribose 5-phosphate + ADP <=> Deoxyribose + ATP (R02750, EC 2.7.1.15). Catalysed by ribokinase: rbsK_1, rbsK_2.
* 3-Oxoacyl-[acyl-carrier protein] <=> (3R)-3-Hydroxyacyl-[acyl-carrier protein]. (3R)-3-Hydroxyacyl-[acyl-carrier protein] + NADP+ <=> 3-Oxoacyl-[acyl-carrier protein] + NADPH + H+ (R02767, EC 1.1.1.100). Catalysed by 3-oxoacyl-[acyl-carrier protein] reductase: MNVI_02970, fabG2, MNVI_09780, MNVI_09930, MNVI_12400, fabG4.
* UDP-N-acetylmuramoyl-L-alanine <=> UDP-N-acetylmuramoyl-L-alanyl-D-glutamate. ATP + UDP-N-acetylmuramoyl-L-alanine + D-Glutamate <=> ADP + Orthophosphate + UDP-N-acetylmuramoyl-L-alanyl-D-glutamate (R02783, EC 6.3.2.9). Catalysed by UDP-N-acetylmuramoylalanine--D-glutamate ligase: murD (MNVI_43840).
* UDP-N-acetylmuramoyl-L-alanyl-gamma-D-glutamyl-L-lysine <=> UDPMurNAc(oyl-L-Ala-D-gamma-Glu-L-Lys-D-Ala-D-Ala). ATP + UDP-N-acetylmuramoyl-L-alanyl-gamma-D-glutamyl-L-lysine + D-Alanyl-D-alanine <=> ADP + Orthophosphate + UDPMurNAc(oyl-L-Ala-D-gamma-Glu-L-Lys-D-Ala-D-Ala) (R04573, EC 6.3.2.10). Catalysed by UDP-N-acetylmuramoyl-tripeptide--D-alanyl-D-alanine ligase: murF.
* UDPMurNAc(oyl-L-Ala-D-gamma-Glu-L-Lys-D-Ala-D-Ala) <=> MurAc(oyl-L-Ala-D-gamma-Glu-L-Lys-D-Ala-D-Ala)-diphospho-undecaprenol. UDPMurNAc(oyl-L-Ala-D-gamma-Glu-L-Lys-D-Ala-D-Ala) + di-trans,poly-cis-Undecaprenyl phosphate <=> UMP + MurAc(oyl-L-Ala-D-gamma-Glu-L-Lys-D-Ala-D-Ala)-diphospho-undecaprenol (R05629, EC 2.7.8.13). Catalysed by phospho-N-acetylmuramoyl-pentapeptide-transferase: mraY.
* MurAc(oyl-L-Ala-D-gamma-Glu-L-Lys-D-Ala-D-Ala)-diphospho-undecaprenol <=> Undecaprenyl-diphospho-N-acetylmuramoyl-(N-acetylglucosamine)-L-alanyl-gamma-D-glutamyl-L-lysyl-D-alanyl-D-alanine. MurAc(oyl-L-Ala-D-gamma-Glu-L-Lys-D-Ala-D-Ala)-diphospho-undecaprenol + UDP-N-acetyl-alpha-D-glucosamine <=> Undecaprenyl-diphospho-N-acetylmuramoyl-(N-acetylglucosamine)-L-alanyl-gamma-D-glutamyl-L-lysyl-D-alanyl-D-alanine + UDP (R05662, EC 2.4.1.227). Catalysed by UDP-N-acetylglucosamine--N-acetylmuramyl-(pentapeptide) pyrophosphoryl-undecaprenol N-acetylglucosamine transferase: murG.
* Undecaprenyl-diphospho-N-acetylmuramoyl-(N-acetylglucosamine)-L-alanyl-gamma-D-glutamyl-L-lysyl-D-alanyl-D-alanine <=> Undecaprenyl-diphospho-N-acetylmuramoyl-(N-acetylglucosamine)-L-alanyl-D-isoglutaminyl-L-lysyl-D-alanyl-D-alanine. ATP + Undecaprenyl-diphospho-N-acetylmuramoyl-(N-acetylglucosamine)-L-alanyl-gamma-D-glutamyl-L-lysyl-D-alanyl-D-alanine + Ammonia <=> ADP + Orthophosphate + Undecaprenyl-diphospho-N-acetylmuramoyl-(N-acetylglucosamine)-L-alanyl-D-isoglutaminyl-L-lysyl-D-alanyl-D-alanine (R05030, EC 6.3.5.13). Catalysed by lipid II isoglutaminyl synthase (glutamine-hydrolysing): cobQ2 (MNVI_14170); lipid II isoglutaminyl synthase (glutamine-hydrolysing): MNVI_14160.
* XTP <=> Xanthosine 5'-phosphate. XTP + H2O <=> Xanthosine 5'-phosphate + Diphosphate (R02720, EC 3.6.1.66). Catalysed by XTP/dITP diphosphohydrolase: rdgB.
* 5-Hydroxyindoleacetaldehyde <=> Serotonin. Serotonin + H2O + Oxygen <=> 5-Hydroxyindoleacetaldehyde + Ammonia + Hydrogen peroxide (R02908, EC 1.4.3.4). Catalysed by monoamine oxidase: aofH.
* Pantetheine <=> Pantetheine 4'-phosphate. ATP + Pantetheine <=> ADP + Pantetheine 4'-phosphate (R02971, EC 2.7.1.33). Catalysed by type I pantothenate kinase: coaA; type III pantothenate kinase: coaX.
* UDP-N-acetylmuramoyl-L-alanine <=> UDP-N-acetylmuramate. ATP + UDP-N-acetylmuramate + L-Alanine <=> ADP + Orthophosphate + UDP-N-acetylmuramoyl-L-alanine (R03193, EC 6.3.2.8). Catalysed by UDP-N-acetylmuramate--alanine ligase: murC (MNVI_43810).
* O-Acetyl-L-homoserine <=> L-Cystathionine. O-Acetyl-L-homoserine + L-Cysteine <=> L-Cystathionine + Acetate (R03217, EC 2.5.1.48). Catalysed by cystathionine gamma-synthase: metB.
* 4-Trimethylammoniobutanal <=> 4-Trimethylammoniobutanoate. 4-Trimethylammoniobutanal + NAD+ + H2O <=> 4-Trimethylammoniobutanoate + NADH + H+ (R03283, EC 1.2.1.3). Catalysed by aldehyde dehydrogenase (NAD+): MNVI_02420, MNVI_09420, aldA, MNVI_17930, MNVI_18500, MNVI_19690, MNVI_29360.
* 2-Carboxy-2,5-dihydro-5-oxofuran-2-acetate <=> 3-Carboxy-cis,cis-muconate (R03307, EC 5.5.1.2). Catalysed by 3-carboxy-cis,cis-muconate cycloisomerase: MNVI_35300.
* 3-Carboxy-cis,cis-muconate <=> 3,4-Dihydroxybenzoate. 3,4-Dihydroxybenzoate + Oxygen <=> 3-Carboxy-cis,cis-muconate (R01631, EC 1.13.11.3). Catalysed by protocatechuate 3,4-dioxygenase, alpha subunit: pcaG (MNVI_35280); protocatechuate 3,4-dioxygenase, beta subunit: pcaH (MNVI_35270).
* 3-(2,3-Dihydroxyphenyl)propanoate <=> 2-Hydroxy-6-oxonona-2,4-diene-1,9-dioate. 3-(2,3-Dihydroxyphenyl)propanoate + Oxygen <=> 2-Hydroxy-6-oxonona-2,4-diene-1,9-dioate (R04376, EC 1.13.11.16). Catalysed by 2,3-dihydroxyphenylpropionate 1,2-dioxygenase: mhpB.
* 2-Carboxy-2,5-dihydro-5-oxofuran-2-acetate <=> 2-Oxo-2,3-dihydrofuran-5-acetate. 2-Carboxy-2,5-dihydro-5-oxofuran-2-acetate <=> 2-Oxo-2,3-dihydrofuran-5-acetate + CO2 (R03470, EC 4.1.1.44). Catalysed by 4-carboxymuconolactone decarboxylase: MNVI_04210, MNVI_04220, pcaC_1 (MNVI_09510), MNVI_09810, pcaC_2 (MNVI_11230), MNVI_29780.
* Cyanate <=> Carbamate. Cyanate + H+ + HCO3- <=> CO2 + Carbamate (R03546, EC 4.2.1.104). Catalysed by cyanate lyase: cynS (MNVI_24630).
* Carbamate <=> Carbamoyl phosphate. ATP + Carbamate <=> ADP + Carbamoyl phosphate (R01395, EC 6.3.5.5). Catalysed by carbamoyl-phosphate synthase large subunit: carB; carbamoyl-phosphate synthase small subunit: carA.
* D-Allose 6-phosphate <=> D-Allulose 6-phosphate (R09030, EC 5.3.1.6). Catalysed by ribose 5-phosphate isomerase B: rpiB.
* L-Selenocysteine <=> L-Alanine + Hydrogen selenide. L-Selenocysteine + Reduced acceptor <=> Hydrogen selenide + L-Alanine + Acceptor (R03599, EC 4.4.1.16). Catalysed by cysteine desulfurase / selenocysteine lyase: csd (MNVI_37520).
* Aminoacetone <=> Methylglyoxal. Aminoacetone + H2O + Oxygen <=> Methylglyoxal + Ammonia + Hydrogen peroxide (R02529, EC 1.4.3.4). Catalysed by monoamine oxidase: aofH.
* Glutaminyl-tRNA <=> L-Glutamyl-tRNA(Gln). Glutaminyl-tRNA + L-Glutamate + Orthophosphate + ADP <=> L-Glutamyl-tRNA(Gln) + L-Glutamine + ATP + H2O (R03905, EC 6.3.5.7). Catalysed by aspartyl-tRNA(Asn)/glutamyl-tRNA(Gln) amidotransferase subunit A: gatA (MNVI_31070); aspartyl-tRNA(Asn)/glutamyl-tRNA(Gln) amidotransferase subunit B: gatB (MNVI_31100); aspartyl-tRNA(Asn)/glutamyl-tRNA(Gln) amidotransferase subunit C: gatC (MNVI_31060).
* 3-Hydroxyisovaleryl-CoA <=> 3-Methylcrotonyl-CoA. 3-Hydroxyisovaleryl-CoA <=> 3-Methylcrotonyl-CoA + H2O (R04137, EC 4.2.1.17). Catalysed by enoyl-CoA hydratase: echA14, echA8, echA17, echA12; 3-hydroxyacyl-CoA dehydrogenase / enoyl-CoA hydratase / 3-hydroxybutyryl-CoA epimerase: fadB.
* (2S,3S)-3-Hydroxy-2-methylbutanoyl-CoA <=> 2-Methylacetoacetyl-CoA. (2S,3S)-3-Hydroxy-2-methylbutanoyl-CoA + NAD+ <=> 2-Methylacetoacetyl-CoA + NADH + H+ (R04203, EC 1.1.1.35). Catalysed by 3-hydroxyacyl-CoA dehydrogenase / enoyl-CoA hydratase / 3-hydroxybutyryl-CoA epimerase: fadB.
* (2S,3S)-3-Hydroxy-2-methylbutanoyl-CoA <=> 2-Methylbut-2-enoyl-CoA. (2S,3S)-3-Hydroxy-2-methylbutanoyl-CoA <=> 2-Methylbut-2-enoyl-CoA + H2O (R04204, EC 4.2.1.17). Catalysed by enoyl-CoA hydratase: echA14, echA8, echA17, echA12; 3-hydroxyacyl-CoA dehydrogenase / enoyl-CoA hydratase / 3-hydroxybutyryl-CoA epimerase: fadB.
* 2-Methylbut-2-enoyl-CoA <=> (S)-2-Methylbutanoyl-CoA. (S)-2-Methylbutanoyl-CoA + Acceptor <=> 2-Methylbut-2-enoyl-CoA + Reduced acceptor (R03172, EC 1.3.8.7). Catalysed by acyl-CoA dehydrogenase: fadE13, MNVI_09740, MNVI_14840.
* Cortolone <=> Tetrahydrocortisone. Cortolone + NAD+ <=> Tetrahydrocortisone + NADH + H+ (R04831, EC 1.1.1.53). Catalysed by 3alpha(or 20beta)-hydroxysteroid dehydrogenase: MNVI_41600.
* Cortol <=> Urocortisol. Cortol + NAD+ <=> Urocortisol + NADH + H+ (R04834, EC 1.1.1.53). Catalysed by 3alpha(or 20beta)-hydroxysteroid dehydrogenase: MNVI_41600.
* Pregnanediol <=> Pregnanolone. Pregnanediol + NAD+ <=> Pregnanolone + NADH + H+ (R04847, EC 1.1.1.53). Catalysed by 3alpha(or 20beta)-hydroxysteroid dehydrogenase: MNVI_41600.
* 3-(3-Hydroxyphenyl)propanoic acid <=> 3-(2,3-Dihydroxyphenyl)propanoate. 3-(3-Hydroxyphenyl)propanoic acid + Oxygen + NADH + H+ <=> 3-(2,3-Dihydroxyphenyl)propanoate + H2O + NAD+ (R06786, EC 1.14.13.127). Catalysed by 3-(3-hydroxy-phenyl)propionate hydroxylase: mhpA_1, mhpA_2.
* Phenylpropanoate <=> cis-3-(Carboxy-ethyl)-3,5-cyclo-hexadiene-1,2-diol. Phenylpropanoate + Oxygen + NADH + H+ <=> cis-3-(Carboxy-ethyl)-3,5-cyclo-hexadiene-1,2-diol + NAD+ (R06782, EC 1.14.12.19). Catalysed by 3-phenylpropionate/trans-cinnamate dioxygenase ferredoxin reductase component: MNVI_41050.
* 5-Hydroxyindoleacetaldehyde <=> 5-Hydroxyindoleacetate. 5-Hydroxyindoleacetaldehyde + NAD+ + H2O <=> 5-Hydroxyindoleacetate + H+ + NADH (R04903, EC 1.2.1.3). Catalysed by aldehyde dehydrogenase (NAD+): MNVI_02420, MNVI_09420, aldA, MNVI_17930, MNVI_18500, MNVI_19690, MNVI_29360.
* 5-Hydroxykynurenamine <=> 4,6-Dihydroxyquinoline. 5-Hydroxykynurenamine + H2O + Oxygen <=> 4,6-Dihydroxyquinoline + Ammonia + Hydrogen peroxide + H2O (R04908, EC 1.4.3.4). Catalysed by monoamine oxidase: aofH.
* L-Selenocysteine <=> L-Selenocystathionine. O-Phosphorylhomoserine + L-Selenocysteine <=> L-Selenocystathionine + Orthophosphate (R04944, EC 2.5.1.48). Catalysed by cystathionine gamma-synthase: metB.
* L-Selenocystathionine <=> Selenohomocysteine. L-Selenocystathionine + H2O <=> Selenohomocysteine + Ammonia + Pyruvate (R04941, EC 4.4.1.13). Catalysed by cysteine-S-conjugate beta-lyase: MNVI_04460.
* Selenohomocysteine <=> L-Selenomethionine. Selenohomocysteine + 5-Methyltetrahydropteroyltri-L-glutamate <=> L-Selenomethionine + Tetrahydropteroyltri-L-glutamate (R09365, EC 2.1.1.13, 2.1.1.14). Catalysed by 5-methyltetrahydrofolate--homocysteine methyltransferase: metH; 5-methyltetrahydropteroyltriglutamate--homocysteine methyltransferase: metE.
* L-Selenomethionine <=> Selenomethionyl-tRNA(Met). ATP + L-Selenomethionine + tRNA(Met) <=> AMP + Diphosphate + Selenomethionyl-tRNA(Met) (R04773, EC 6.1.1.10). Catalysed by methionyl-tRNA synthetase: metG (MNVI_07020).
* L-Selenocysteine <=> L-Selenocystathionine. O-Succinyl-L-homoserine + L-Selenocysteine <=> L-Selenocystathionine + Succinate (R04946, EC 2.5.1.48). Catalysed by cystathionine gamma-synthase: metB.
* trans-3-Chloroacrylic acid <=> trans-3-Chloroallyl aldehyde. trans-3-Chloroallyl aldehyde + H2O <=> trans-3-Chloroacrylic acid + 2 H+ (R05237, EC 1.2.1.3). Catalysed by aldehyde dehydrogenase (NAD+): MNVI_02420, MNVI_09420, aldA, MNVI_17930, MNVI_18500, MNVI_19690, MNVI_29360.
* trans-3-Chloroallyl aldehyde <=> trans-3-Chloro-2-propene-1-ol. trans-3-Chloro-2-propene-1-ol + NAD+ <=> trans-3-Chloroallyl aldehyde + NADH + H+ (R05233, EC 1.1.1.1). Catalysed by alcohol dehydrogenase: adh; alcohol dehydrogenase, propanol-preferring: adhA.
* trans-3-Chloro-2-propene-1-ol <=> trans-1,3-Dichloropropene. trans-1,3-Dichloropropene + H2O <=> trans-3-Chloro-2-propene-1-ol + Hydrochloric acid (R05367, EC 3.8.1.5). Catalysed by haloalkane dehalogenase: MNVI_14610, dhmA2 (MNVI_40790).
* cis-3-Chloroacrylic acid <=> cis-3-Chloroallyl aldehyde. cis-3-Chloroallyl aldehyde + H2O <=> cis-3-Chloroacrylic acid + 2 H+ (R05238, EC 1.2.1.3). Catalysed by aldehyde dehydrogenase (NAD+): MNVI_02420, MNVI_09420, aldA, MNVI_17930, MNVI_18500, MNVI_19690, MNVI_29360.
* cis-3-Chloroallyl aldehyde <=> cis-3-Chloro-2-propene-1-ol. cis-3-Chloro-2-propene-1-ol + NAD+ <=> cis-3-Chloroallyl aldehyde + NADH + H+ (R05234, EC 1.1.1.1). Catalysed by alcohol dehydrogenase: adh; alcohol dehydrogenase, propanol-preferring: adhA.
* cis-3-Chloro-2-propene-1-ol <=> cis-1,3-Dichloropropene. cis-1,3-Dichloropropene + H2O <=> cis-3-Chloro-2-propene-1-ol + Hydrochloric acid (R05368, EC 3.8.1.5). Catalysed by haloalkane dehalogenase: MNVI_14610, dhmA2.
* Chloroacetic acid <=> Chloroacetaldehyde. Chloroacetaldehyde + NAD+ + H2O <=> Chloroacetic acid + NADH + H+ (R05286, EC 1.2.1.3). Catalysed by aldehyde dehydrogenase (NAD+): MNVI_02420, MNVI_09420, aldA, MNVI_17930, MNVI_18500, MNVI_19690, MNVI_29360.
* 2-Chloroethanol <=> 1,2-Dichloroethane. 1,2-Dichloroethane + H2O <=> 2-Chloroethanol + Hydrochloric acid (R05284, EC 3.8.1.5). Catalysed by haloalkane dehalogenase: MNVI_14610, dhmA2.
* Chloroacetic acid <=> Glycolate. Chloroacetic acid + H2O <=> Glycolate + Hydrochloric acid (R05287, EC 3.8.1.2). Catalysed by 2-haloacid dehalogenase: MNVI_42640.
* cis-2-Chloro-4-carboxymethylenebut-2-en-1,4-olide <=> 2-Chloromaleylacetate. cis-2-Chloro-4-carboxymethylenebut-2-en-1,4-olide + H2O <=> 2-Chloromaleylacetate (R05511, EC 3.1.1.45). Catalysed by carboxymethylenebutenolidase: MNVI_00630.
* Biuret <=> Urea-1-carboxylate. Biuret + H2O <=> Urea-1-carboxylate + Ammonia (R05563, EC 3.5.1.84). Catalysed by biuret amidohydrolase: MNVI_02840.
* Cobalt-precorrin 3 <=> Cobalt-precorrin 4. Cobalt-precorrin 3 + S-Adenosyl-L-methionine <=> Cobalt-precorrin 4 + S-Adenosyl-L-homocysteine (R05809, EC 2.1.1.131). Catalysed by precorrin-2 C20-methyltransferase / precorrin-3B C17-methyltransferase: cobIJ.
* 4-Fluoromuconolactone <=> 2-Maleylacetate. 4-Fluoromuconolactone + H2O <=> 2-Maleylacetate + Hydrofluoric acid (R08121, EC 3.1.1.45). Catalysed by carboxymethylenebutenolidase: MNVI_00630.
* Linamarin <=> Acetone cyanohydrin. Linamarin + H2O <=> Acetone cyanohydrin + beta-D-Glucose (R10040, EC 3.2.1.21). Catalysed by beta-glucosidase: bglS.
* (S)-2-Aminobutanoate <=> 2-Oxobutanoate. (S)-2-Aminobutanoate + 2-Oxoglutarate <=> 2-Oxobutanoate + L-Glutamate (R10991, EC 2.6.1.42). Catalysed by branched-chain amino acid aminotransferase: ilvE.
* (S)-2-Aminobutanoate <=> gamma-L-Glutamyl-L-2-aminobutyrate. ATP + L-Glutamate + (S)-2-Aminobutanoate <=> ADP + Orthophosphate + gamma-L-Glutamyl-L-2-aminobutyrate (R10993, EC 6.3.2.2). Catalysed by glutamate---cysteine ligase: gshA.
* Triacylated phosphatidyl-myo-inositol tetramannoside <=> Triacylated phosphatidyl-myo-inositol pentamannoside. beta-D-Mannosylphosphodecaprenol + Triacylated phosphatidyl-myo-inositol tetramannoside <=> Decaprenol phosphate + Triacylated phosphatidyl-myo-inositol pentamannoside (R11997, EC 2.4.1.-). Catalysed by alpha-1,2-mannosyltransferase: pimE (MNVI_05340).
* Daidzin <=> Daidzein. Daidzin + H2O <=> Daidzein + beta-D-Glucose (R13051, EC 3.2.1.21). Catalysed by beta-glucosidase: bglS.
* 1,3,4,6-Tetrachloro-1,4-cyclohexadiene + H2O <=> 2,4,5-Trichloro-2,5-cyclohexadiene-1-ol + Hydrochloric acid (R05369, EC 3.8.1.5). Catalysed by haloalkane dehalogenase: MNVI_14610, dhmA2.
* 2,4,5-Trichloro-2,5-cyclohexadiene-1-ol + H2O <=> 2,5-Dichloro-2,5-cyclohexadiene-1,4-diol + Hydrochloric acid (R05370, EC 3.8.1.5). Catalysed by haloalkane dehalogenase: MNVI_14610, dhmA2.

[Other genes on the map]
* MNVI_12080: hypothetical protein [K01822; EC 5.3.3.1]
* atpB (MNVI_03840): F-type H+-transporting ATPase subunit a [K02108]
* atpFH (MNVI_03810): F-type H+-transporting ATPase subunit b [K02109, K02113]
* atpF (MNVI_03820): F-type H+-transporting ATPase subunit b [K02109]
* atpA (MNVI_03800): F-type H+/Na+-transporting ATPase subunit alpha [K02111; EC 7.1.2.2, 7.2.2.1]
* atpD (MNVI_03780): F-type H+/Na+-transporting ATPase subunit beta [K02112; EC 7.1.2.2, 7.2.2.1]
* atpC (MNVI_03770): F-type H+-transporting ATPase subunit epsilon [K02114]
* atpG (MNVI_03790): F-type H+-transporting ATPase subunit gamma [K02115]
* ctaD_1 (MNVI_08050): cytochrome c oxidase subunit I [K02274; EC 7.1.1.9]
* ctaD_2 (MNVI_30670): cytochrome c oxidase subunit I [K02274; EC 7.1.1.9]
* ctaC (MNVI_44320): cytochrome c oxidase subunit II [K02275; EC 7.1.1.9]
* pbpB (MNVI_43930): cell division protein FtsI (penicillin-binding protein 3) [K03587; EC 3.4.16.4]
* qcrC (MNVI_44220): quinol---cytochrome-c reductase cytochrome c subunit [K03889; EC 7.1.1.8]
* qcrA (MNVI_44230): quinol---cytochrome c reductase iron-sulfur subunit [K03890; EC 7.1.1.8]
* qcrB (MNVI_44240): quinol---cytochrome-c reductase cytochrome b subunit [K03891; EC 7.1.1.8]
* pbpA (MNVI_16860): penicillin-binding protein A [K05364]
* dacB1 (MNVI_27270): serine-type D-Ala-D-Ala carboxypeptidase (penicillin-binding protein 5/6) [K07258; EC 3.4.16.4]
* dacB2 (MNVI_31900): serine-type D-Ala-D-Ala carboxypeptidase (penicillin-binding protein 5/6) [K07258; EC 3.4.16.4]
* aftA (MNVI_15210): galactan 5-O-arabinofuranosyltransferase [K13686; EC 2.4.2.46]
* aftB (MNVI_15430): arabinofuranosyltransferase [K13687; EC 2.4.2.-]
* MNVI_18260: NADPH-dependent stearoyl-CoA 9-desaturase [K22769; EC 1.14.19.-]
* desA3 (MNVI_28510): NADPH-dependent stearoyl-CoA 9-desaturase [K22769; EC 1.14.19.-]
* MNVI_18250: stearoyl-CoA 9-desaturase NADPH oxidoreductase [K22770]
* MNVI_28500: stearoyl-CoA 9-desaturase NADPH oxidoreductase [K22770]
* ctaF (MNVI_44310): cytochrome c oxidase subunit IV [K27109; EC 7.1.1.9]

[Modules complete in this genome]
* Valine/isoleucine biosynthesis, pyruvate => valine / 2-oxobutanoate => isoleucine (M00019)
* Serine biosynthesis, glycerate-3P => serine (M00020)
* GABA (gamma-Aminobutyrate) shunt (M00027)
* C10-C20 isoprenoid biosynthesis, bacteria (M00364)
* C10-C20 isoprenoid biosynthesis, archaea (M00365)
* Histidine biosynthesis, PRPP => histidine (M00026)
* Ornithine biosynthesis, glutamate => ornithine (M00028)
* De novo purine biosynthesis, PRPP + glutamine => IMP (M00048)
* Adenine ribonucleotide biosynthesis, IMP => ADP,ATP (M00049)
* Pyrimidine ribonucleotide biosynthesis, UMP => UDP/UTP,CDP/CTP (M00052)
* Deoxyribonucleotide biosynthesis, ADP/GDP/CDP/UDP => dATP/dGTP/dCTP/dUTP (M00053)
* beta-Oxidation, acyl-CoA synthesis (M00086)
* NADH:quinone oxidoreductase, prokaryotes (M00144)
* Succinate dehydrogenase, prokaryotes (M00149)
* Citrate cycle, first carbon oxidation, oxaloacetate => 2-oxoglutarate (M00010)
* Citrate cycle, second carbon oxidation, 2-oxoglutarate => oxaloacetate (M00011)
* Glyoxylate cycle (M00012)
* Glycolysis, core module involving three-carbon compounds (M00002)
* Gluconeogenesis, oxaloacetate => fructose-6P (M00003)
* Pentose phosphate pathway (Pentose phosphate cycle) (M00004)
* PRPP biosynthesis, ribose-5P => PRPP (M00005)
* Pentose phosphate pathway, oxidative phase, glucose-6P => ribulose-5P (M00006)
* Glycolysis (Embden-Meyerhof pathway), glucose => pyruvate (M00001)
* NAD biosynthesis, aspartate => quinolinate => NAD (M00115)
* Pantothenate biosynthesis, valine/L-aspartate => pantothenate (M00119)
* Pentose phosphate pathway, non-oxidative phase, fructose-6P => ribose-5P (M00007)
* Citrate cycle (TCA cycle, Krebs cycle) (M00009)
* Proline biosynthesis, glutamate => proline (M00015)
* Lysine biosynthesis, succinyl-DAP pathway, aspartate => lysine (M00016)
* Methionine biosynthesis, aspartate => homoserine => methionine (M00017)
* Threonine biosynthesis, aspartate => homoserine => threonine (M00018)
* Coenzyme A biosynthesis, pantothenate => CoA (M00120)
* Cobalamin biosynthesis, cobyrinate a,c-diamide => cobalamin (M00122)
* Biotin biosynthesis, pimeloyl-ACP/CoA => biotin (M00123)
* C5 isoprenoid biosynthesis, non-mevalonate pathway (M00096)
* Acylglycerol degradation (M00098)
* Propanoyl-CoA metabolism, propanoyl-CoA => succinyl-CoA (M00741)
* Assimilatory sulfate reduction, sulfate => H2S (M00176)
* Trans-cinnamate degradation, trans-cinnamate => acetyl-CoA (M00545)
* Cytochrome bc1 complex respiratory unit (M00151)
* Cytochrome c oxidase, prokaryotes (M00155)
* UDP-Glc biosynthesis, Glc => UDP-Glc (M00549)
* Glycine cleavage system (M00621)
* Galactose degradation, Leloir pathway, galactose => alpha-D-glucose-1P (M00632)
* UDP-Gal biosynthesis, Gal => UDP-Gal (M00554)
* Dissimilatory nitrate reduction, nitrate => ammonia (M00530)
* Isoleucine biosynthesis, threonine => 2-oxobutanoate => isoleucine (M00570)
* F-type ATPase, prokaryotes and chloroplasts (M00157)
* Phosphate acetyltransferase-acetate kinase pathway, acetyl-CoA => acetate (M00579)
* Leucine biosynthesis, 2-oxoisovalerate => 2-oxoisocaproate (M00432)
* Fatty acid biosynthesis, initiation (M00082)
* Fatty acid biosynthesis, elongation (M00083)
* CAM (Crassulacean acid metabolism), dark (M00168)
* Pyruvate oxidation, pyruvate => acetyl-CoA (M00307)
* beta-Oxidation (M00087)
* Phosphatidylethanolamine (PE) biosynthesis, PA => PS => PE (M00093)
* Arginine biosynthesis, ornithine => arginine (M00844)
* Siroheme biosynthesis, glutamyl-tRNA => siroheme (M00846)
* dTDP-L-Rha biosynthesis, Glc-1P => dTDP-L-Rha (M00793)
* Glycogen biosynthesis, glucose-1P => glycogen/starch (M00854)
* Lipoic acid biosynthesis, plants and bacteria, octanoyl-ACP => dihydrolipoyl-E2/H (M00881)
* Pyrimidine deoxyribonucleotide biosynthesis, UDP => dTTP (M00938)
* UDP-GlcNAc biosynthesis, prokaryotes, Fru-6P => UDP-GlcNAc (M00909)
* Pyridoxal phosphate biosynthesis, R5P + glyceraldehyde-3P + glutamine => pyridoxal-P (M00916)
* UDP-MurNAc biosynthesis, Fru-6P => UDP-MurNAc (M00995)
* Ergothioneine biosynthesis, bacteria, histidine => ergothioneine (M01062)
* Mycolic acid biosynthesis, meromycolic acid + alpha-carboxyacyl-CoA + trehalose => TMM => TDM/mAGP/GMM (M00887)
* UDP-Galf biosynthesis, UDP-Glc => UDP-Galf (M01004)
* GDP-Man biosynthesis, Fru-6P => GDP-Man (M01000)

[Related pathways]
* Glycolysis / Gluconeogenesis; Citrate cycle (TCA cycle); Pentose phosphate pathway; Pentose and glucuronate interconversions; Fructose and mannose metabolism; Galactose metabolism; Ascorbate and aldarate metabolism; Fatty acid biosynthesis; Fatty acid degradation; Steroid biosynthesis; Secondary bile acid biosynthesis; Ubiquinone and other terpenoid-quinone biosynthesis; Oxidative phosphorylation; Arginine biosynthesis; Purine metabolism; Pyrimidine metabolism; Alanine, aspartate and glutamate metabolism; Glycine, serine and threonine metabolism; Monobactam biosynthesis; Cysteine and methionine metabolism; Valine, leucine and isoleucine degradation; Valine, leucine and isoleucine biosynthesis; Lysine biosynthesis; Lysine degradation; Arginine and proline metabolism; Carbapenem biosynthesis; Histidine metabolism; Tyrosine metabolism; Phenylalanine metabolism; Chlorocyclohexane and chlorobenzene degradation; Benzoate degradation; Fluorobenzoate degradation; Tryptophan metabolism; Phenylalanine, tyrosine and tryptophan biosynthesis; Novobiocin biosynthesis; beta-Alanine metabolism; Taurine and hypotaurine metabolism; Selenocompound metabolism; Cyanoamino acid metabolism; D-Amino acid metabolism; Glutathione metabolism; Starch and sucrose metabolism; Other types of O-glycan biosynthesis; Mannose type O-glycan biosynthesis; Amino sugar and nucleotide sugar metabolism; Streptomycin biosynthesis; Polyketide sugar unit biosynthesis; Acarbose and validamycin biosynthesis; Lipopolysaccharide biosynthesis; O-Antigen nucleotide sugar biosynthesis; O-Antigen repeat unit biosynthesis; Exopolysaccharide biosynthesis; Peptidoglycan biosynthesis; Teichoic acid biosynthesis; Glycerolipid metabolism; Inositol phosphate metabolism; Glycerophospholipid metabolism; Lipoarabinomannan (LAM) biosynthesis; Arabinogalactan biosynthesis - Mycobacterium; alpha-Linolenic acid metabolism; Pyruvate metabolism; Dioxin degradation; Xylene degradation; Toluene degradation; Chloroalkane and chloroalkene degradation; Naphthalene degradation; Aminobenzoate degradation; Glyoxylate and dicarboxylate metabolism; Nitrotoluene degradation; Propanoate metabolism; Styrene degradation; Butanoate metabolism; C5-Branched dibasic acid metabolism; One carbon pool by folate; Methane metabolism; Carbon fixation by Calvin cycle; Other carbon fixation pathways; Thiamine metabolism; Riboflavin metabolism; Vitamin B6 metabolism; Nicotinate and nicotinamide metabolism; Pantothenate and CoA biosynthesis; Biotin metabolism; Lipoic acid metabolism; Folate biosynthesis; Porphyrin metabolism; Terpenoid backbone biosynthesis; Limonene degradation; Carotenoid biosynthesis; Pinene, camphor and geraniol degradation; Nitrogen metabolism; Sulfur metabolism; Caprolactam degradation; Degradation of flavonoids; Drug metabolism - other enzymes; Steroid degradation; Biosynthesis of various plant secondary metabolites; Biosynthesis of unsaturated fatty acids; Biosynthesis of siderophore group nonribosomal peptides; Biosynthesis of enediyne antibiotics
